Cysteine Metabolism in Campylobacter hyointestinalis subsp hyointestinalis LMG 9260
Subsystem of EMBL GEMs Campylobacter hyointestinalis subsp hyointestinalis LMG 9260, a genome-scale metabolic model of Campylobacter hyointestinalis subsp hyointestinalis LMG 9260. It holds 7 reactions and 11 genes.
The model file names no subsystems; reactions are grouped by the subsystem or pathway that their identifiers have in BiGG, VMH, KEGG or MetaCyc, so a group may be only a fragment of its pathway.

reaction | equation | compartment | EC | gene rule | PMID
AMPTASECG: Alanyl aminopeptidase (cys-gly) | Cys-Gly + H2O → L-Cysteine + Glycine | cytosol | 3.4.13.18 | WP_034962643.1 or WP_034962726.1 | -
BPNT: 3',5'-bisphosphate nucleotidase | H2O + Adenosine 3',5'-bisphosphate → AMP + Phosphate | cytosol | 3.1.3.7 | WP_064019594.1 | -
SADT2: Sulfate adenyltransferase | ATP + GTP + H2O + Sulfate → Adenosine 5'-phosphosulfate + GDP + Phosphate + Diphosphate | cytosol | 2.7.7.4 | WP_059429682.1 | -
ADSK: Adenylyl-sulfate kinase | Adenosine 5'-phosphosulfate + ATP → ADP + H+ + 3'-Phosphoadenylyl sulfate | cytosol | 2.7.1.25 | WP_034961918.1 or WP_034961994.1 | -
SERAT: Serine O-acetyltransferase | Acetyl-CoA + L-Serine ⇌ O-Acetyl-L-serine + Coenzyme A | cytosol | 2.3.1.30 | WP_034961225.1 or WP_064019561.1 | -
CYSS: Cysteine synthase | O-Acetyl-L-serine + Hydrogen sulfide → Acetate + L-Cysteine + H+ | cytosol | 2.5.1.65 | WP_034963782.1 or WP_034963786.1 | -
SLCYSS: O-acetyl-L-serine sulfhydrylase | O-Acetyl-L-serine + Thiosulfate → Acetate + S-Sulfo-L-cysteine | cytosol | 2.5.1.47 | WP_034961756.1 | -

Genes: WP_034961918.1, WP_034961994.1, WP_034962643.1, WP_034962726.1, WP_064019594.1, WP_034963782.1, WP_034963786.1, WP_059429682.1, WP_034961225.1, WP_064019561.1, WP_034961756.1